PWY2T-2575 in an organism or community that the file does not name
Subsystem of iCV785 (rpazuki/Organisms-Of-Interest), a genome-scale metabolic model of an organism or community that the file does not name. It holds 3 reactions and 5 genes.

1. RXN-9644, EC 6.2.1.3
   ATP + CoA + oleate -> AMP + oleoyl-CoA + diphosphate  (cytosol)
   Genes: Rhimi1_1_238280 or Rhimi1_1_95264

2. RXN-9601, EC 1.14.19.6
   NADH + oleoyl-CoA + oxygen + H+ -> linoleoyl-CoA + NAD+ + 2 H2O  (cytosol)
   Genes: Rhimi1_1_55601

3. LINOLEOYL-RXN, EC 3.1.2.-
   linoleoyl-CoA + H2O -> CoA + linoleate + H+  (cytosol)
   Genes: Rhimi1_1_279310 and Rhimi1_1_232380

Genes: Rhimi1_1_238280, Rhimi1_1_95264, Rhimi1_1_55601, Rhimi1_1_279310, Rhimi1_1_232380